Cardiolipin Biosynthesis CL(8:0/15:0/i-17:0/i-22:0) (SMP0231912, PW233655)

Organism: Homo sapiens
Category: Metabolite Pathway / Metabolic

Description
Cardiolipin (CL) is an important component of the inner mitochondrial membrane where it constitutes about 20% of the total lipid composition. It is essential for the optimal function of numerous enzymes that are involved in mitochondrial energy metabolism (Wikipedia). Cardiolipin biosynthesis occurs mainly in the mitochondria, but there also exists an alternative synthesis route for CDP-diacylglycerol that takes place in the endoplasmic reticulum. This second route may supplement this pathway. All membrane-localized enzymes are coloured dark green in the image. First, dihydroxyacetone phosphate (or glycerone phosphate) from glycolysis is used by the cytosolic enzyme glycerol-3-phosphate dehydrogenase [NAD(+)] to synthesize sn-glycerol 3-phosphate. Second, the mitochondrial outer membrane enzyme glycerol-3-phosphate acyltransferase esterifies an acyl-group to the sn-1 position of sn-glycerol 3-phosphate to form 1-acyl-sn-glycerol 3-phosphate (lysophosphatidic acid or LPA). Third, the enzyme 1-acyl-sn-glycerol-3-phosphate acyltransferase converts LPA into phosphatidic acid (PA or 1,2-diacyl-sn-glycerol 3-phosphate) by esterifying an acyl-group to the sn-2 position of the glycerol backbone. PA is then transferred to the inner mitochondrial membrane to continue cardiolipin synthesis. Fourth, magnesium-dependent phosphatidate cytidylyltransferase catalyzes the conversion of PA into CDP-diacylglycerol. Fifth, CDP-diacylglycerol--glycerol-3-phosphate 3-phosphatidyltransferase synthesizes phosphatidylglycerophosphate (PGP). Sixth, phosphatidylglycerophosphatase and protein-tyrosine phosphatase dephosphorylates PGP to form phosphatidylglycerol (PG). Last, cardiolipin synthase catalyzes the synthesis of cardiolipin by transferring a phosphatidyl group from a second CDP-diacylglycerol to PG. It requires a divalent metal cation cofactor.

Proteins
Glycerol-3-phosphate dehydrogenase [NAD(+)], cytoplasmic (GPD1, P21695); 1-Acyl-sn-glycerol-3-phosphate acyltransferase epsilon (AGPAT5, Q9NUQ2); Phosphatidate cytidylyltransferase 2 (CDS2, O95674); CDP-diacylglycerol--glycerol-3-phosphate 3-phosphatidyltransferase, mitochondrial (PGS1, Q32NB8); Phosphatidylglycerophosphatase and protein-tyrosine phosphatase 1 (PTPMT1, Q8WUK0); Cardiolipin synthase (CRLS1, Q9UJA2); Glycerol-3-phosphate acyltransferase

Genes in the diagram
GPAM

Metabolites
CDP-DG(i-17:0/i-22:0); Coenzyme A; Cytidine monophosphate; Cytidine triphosphate; Dihydroxyacetone phosphate; Glycerol 3-phosphate; Hydrogen Ion; LysoPA(8:0/0:0); NAD; NADH; Octanoyl-CoA; PA(8:0/15:0); Pentadecanoyl-CoA; PG(16:0/16:0); Phosphate; Pyrophosphate; Water

Reactions among these elements
1. Dihydroxyacetone phosphate + NADH => Glycerol 3-phosphate + NAD; catalyst: Glycerol-3-phosphate dehydrogenase [NAD(+)], cytoplasmic (GPD1)
2. Octanoyl-CoA + Glycerol 3-phosphate => Coenzyme A + LysoPA(8:0/0:0); catalyst: Glycerol-3-phosphate acyltransferase (GPAM)
3. LysoPA(8:0/0:0) + Pentadecanoyl-CoA => Coenzyme A + PA(8:0/15:0); catalyst: 1-Acyl-sn-glycerol-3-phosphate acyltransferase epsilon

References
PMID 24549054, PMID 7772607, PMID 14702039, PMID 17974005, PMID 15164054, PMID 10997877